One subsystem of AGORA2 Sarcina nov ERR2221381, a genome-scale metabolic model of Sarcina nov ERR2221381, version 2.01: 134 reactions and 162 genes (part 1 of 2).

- Acetaldehyde [extracellular space] ⇌ Acetaldehyde [cytosol]. Acetaldehyde Reversible Transport, no gene assigned.
- N-acetyl-D-glucosamine [extracellular space] + Phosphoenolpyruvate [cytosol] → N-acetyl-D-glucosamine 6-phosphate(2-) [cytosol] + Pyruvate [cytosol]. N-Acetyl-D-glucosamine transport via PEP:Pyr PTS (EC 2.7.1.69), encoded by ERR2221381.contigs.RAST.CDS.2709 and (ERR2221381.contigs.RAST.CDS.283 or ERR2221381.contigs.RAST.CDS.3102 or ERR2221381.contigs.RAST.CDS.2091) and unknown gene and (ERR2221381.contigs.RAST.CDS.2091 or ERR2221381.contigs.RAST.CDS.3102 or ERR2221381.contigs.RAST.CDS.283).
- Acetate [extracellular space] ⇌ Acetate [cytosol]. acetate transporter, no gene assigned.
- Adenosylcobalamin [extracellular space] + ATP [cytosol] + Water [cytosol] → Adenosylcobalamin [cytosol] + ADP [cytosol] + proton [cytosol] + hydrogenphosphate [cytosol]. Adenosylcobalamin transport via ABC system, encoded by ERR2221381.contigs.RAST.CDS.411 and ERR2221381.contigs.RAST.CDS.413 and ERR2221381.contigs.RAST.CDS.412.
- L-alanyl-L-aspartate [extracellular space] + ATP [cytosol] + Water [cytosol] → ADP [cytosol] + L-alanyl-L-aspartate [cytosol] + proton [cytosol] + hydrogenphosphate [cytosol]. L-alanyl-L-aspartate transport via ABC system, encoded by (ERR2221381.contigs.RAST.CDS.1515 or ERR2221381.contigs.RAST.CDS.3014 or ERR2221381.contigs.RAST.CDS.1213) or (ERR2221381.contigs.RAST.CDS.1513 or ERR2221381.contigs.RAST.CDS.1215 or ERR2221381.contigs.RAST.CDS.3012) or (ERR2221381.contigs.RAST.CDS.1214 or ERR2221381.contigs.RAST.CDS.1514 or ERR2221381.contigs.RAST.CDS.3013) or (ERR2221381.contigs.RAST.CDS.3196 or ERR2221381.contigs.RAST.CDS.124 or ERR2221381.contigs.RAST.CDS.461 or ERR2221381.contigs.RAST.CDS.1511 or ERR2221381.contigs.RAST.CDS.1217 or ERR2221381.contigs.RAST.CDS.3015).
- L-alanyl-L-glutamine [extracellular space] + ATP [cytosol] + Water [cytosol] → ADP [cytosol] + L-alanyl-L-glutamine [cytosol] + proton [cytosol] + hydrogenphosphate [cytosol]. L-alanyl-L-glutamine transport via ABC system, encoded by (ERR2221381.contigs.RAST.CDS.1213 or ERR2221381.contigs.RAST.CDS.3014 or ERR2221381.contigs.RAST.CDS.1515) or (ERR2221381.contigs.RAST.CDS.1513 or ERR2221381.contigs.RAST.CDS.1215 or ERR2221381.contigs.RAST.CDS.3012) or (ERR2221381.contigs.RAST.CDS.1514 or ERR2221381.contigs.RAST.CDS.1214 or ERR2221381.contigs.RAST.CDS.3013) or (ERR2221381.contigs.RAST.CDS.3196 or ERR2221381.contigs.RAST.CDS.124 or ERR2221381.contigs.RAST.CDS.1511 or ERR2221381.contigs.RAST.CDS.461 or ERR2221381.contigs.RAST.CDS.3015 or ERR2221381.contigs.RAST.CDS.1217).
- L-alanyl-L-glutamate [extracellular space] + ATP [cytosol] + Water [cytosol] → ADP [cytosol] + L-alanyl-L-glutamate [cytosol] + proton [cytosol] + hydrogenphosphate [cytosol]. L-alanyl-L-glutamate transport via ABC system, encoded by (ERR2221381.contigs.RAST.CDS.1515 or ERR2221381.contigs.RAST.CDS.1213 or ERR2221381.contigs.RAST.CDS.3014) or (ERR2221381.contigs.RAST.CDS.1513 or ERR2221381.contigs.RAST.CDS.3012 or ERR2221381.contigs.RAST.CDS.1215) or (ERR2221381.contigs.RAST.CDS.3013 or ERR2221381.contigs.RAST.CDS.1214 or ERR2221381.contigs.RAST.CDS.1514) or (ERR2221381.contigs.RAST.CDS.3196 or ERR2221381.contigs.RAST.CDS.124 or ERR2221381.contigs.RAST.CDS.3015 or ERR2221381.contigs.RAST.CDS.1217 or ERR2221381.contigs.RAST.CDS.1511 or ERR2221381.contigs.RAST.CDS.461).
- L-alanylglycine [extracellular space] + ATP [cytosol] + Water [cytosol] → ADP [cytosol] + L-alanylglycine [cytosol] + proton [cytosol] + hydrogenphosphate [cytosol]. L-alanylglycine transport via ABC system, encoded by (ERR2221381.contigs.RAST.CDS.1515 or ERR2221381.contigs.RAST.CDS.1213 or ERR2221381.contigs.RAST.CDS.3014) or (ERR2221381.contigs.RAST.CDS.1513 or ERR2221381.contigs.RAST.CDS.1215 or ERR2221381.contigs.RAST.CDS.3012) or (ERR2221381.contigs.RAST.CDS.3013 or ERR2221381.contigs.RAST.CDS.1214 or ERR2221381.contigs.RAST.CDS.1514) or (ERR2221381.contigs.RAST.CDS.3196 or ERR2221381.contigs.RAST.CDS.124 or ERR2221381.contigs.RAST.CDS.461 or ERR2221381.contigs.RAST.CDS.1511 or ERR2221381.contigs.RAST.CDS.1217 or ERR2221381.contigs.RAST.CDS.3015).
- L-alanyl-L-histidine [extracellular space] + ATP [cytosol] + Water [cytosol] → ADP [cytosol] + L-alanyl-L-histidine [cytosol] + proton [cytosol] + hydrogenphosphate [cytosol]. L-alanyl-L-histidine transport via ABC system, encoded by (ERR2221381.contigs.RAST.CDS.1213 or ERR2221381.contigs.RAST.CDS.3014 or ERR2221381.contigs.RAST.CDS.1515) or (ERR2221381.contigs.RAST.CDS.3012 or ERR2221381.contigs.RAST.CDS.1215 or ERR2221381.contigs.RAST.CDS.1513) or (ERR2221381.contigs.RAST.CDS.1514 or ERR2221381.contigs.RAST.CDS.1214 or ERR2221381.contigs.RAST.CDS.3013) or (ERR2221381.contigs.RAST.CDS.3196 or ERR2221381.contigs.RAST.CDS.124 or ERR2221381.contigs.RAST.CDS.1511 or ERR2221381.contigs.RAST.CDS.461 or ERR2221381.contigs.RAST.CDS.3015 or ERR2221381.contigs.RAST.CDS.1217).
- L-alanyl-L-leucine [extracellular space] + ATP [cytosol] + Water [cytosol] → ADP [cytosol] + L-alanyl-L-leucine [cytosol] + proton [cytosol] + hydrogenphosphate [cytosol]. L-alanyl-L-leucine transport via ABC system, encoded by (ERR2221381.contigs.RAST.CDS.3014 or ERR2221381.contigs.RAST.CDS.1213 or ERR2221381.contigs.RAST.CDS.1515) or (ERR2221381.contigs.RAST.CDS.1215 or ERR2221381.contigs.RAST.CDS.3012 or ERR2221381.contigs.RAST.CDS.1513) or (ERR2221381.contigs.RAST.CDS.3013 or ERR2221381.contigs.RAST.CDS.1514 or ERR2221381.contigs.RAST.CDS.1214) or (ERR2221381.contigs.RAST.CDS.3196 or ERR2221381.contigs.RAST.CDS.124 or ERR2221381.contigs.RAST.CDS.461 or ERR2221381.contigs.RAST.CDS.1511 or ERR2221381.contigs.RAST.CDS.1217 or ERR2221381.contigs.RAST.CDS.3015).
- L-alanyl-L-threonine [extracellular space] + ATP [cytosol] + Water [cytosol] → ADP [cytosol] + L-alanyl-L-threonine [cytosol] + proton [cytosol] + hydrogenphosphate [cytosol]. L-alanyl-L-threonine transport via ABC system, encoded by (ERR2221381.contigs.RAST.CDS.3014 or ERR2221381.contigs.RAST.CDS.1213 or ERR2221381.contigs.RAST.CDS.1515) or (ERR2221381.contigs.RAST.CDS.3012 or ERR2221381.contigs.RAST.CDS.1215 or ERR2221381.contigs.RAST.CDS.1513) or (ERR2221381.contigs.RAST.CDS.1514 or ERR2221381.contigs.RAST.CDS.1214 or ERR2221381.contigs.RAST.CDS.3013) or (ERR2221381.contigs.RAST.CDS.3196 or ERR2221381.contigs.RAST.CDS.124 or ERR2221381.contigs.RAST.CDS.1511 or ERR2221381.contigs.RAST.CDS.461 or ERR2221381.contigs.RAST.CDS.3015 or ERR2221381.contigs.RAST.CDS.1217).
- L-alanine [extracellular space] + proton [extracellular space] ⇌ L-alanine [cytosol] + proton [cytosol]. L-Alanine Reversible Transport via Proton Symport, encoded by ERR2221381.contigs.RAST.CDS.2871.
- Allantoin [extracellular space] + proton [extracellular space] ⇌ Allantoin [cytosol] + proton [cytosol]. Allatoin transport in via proton symport, encoded by ERR2221381.contigs.RAST.CDS.1500 or ERR2221381.contigs.RAST.CDS.3204.
- Arbutin [extracellular space] + Phosphoenolpyruvate [cytosol] → Arbutin 6-phosphate [cytosol] + Pyruvate [cytosol]. arbutin transport via PEP:Pyr PTS, encoded by (ERR2221381.contigs.RAST.CDS.2579 or ERR2221381.contigs.RAST.CDS.2350 or ERR2221381.contigs.RAST.CDS.3270) and (ERR2221381.contigs.RAST.CDS.2579 or ERR2221381.contigs.RAST.CDS.3270 or ERR2221381.contigs.RAST.CDS.2350) and (ERR2221381.contigs.RAST.CDS.2579 or ERR2221381.contigs.RAST.CDS.3270 or ERR2221381.contigs.RAST.CDS.2350) and unknown gene and ERR2221381.contigs.RAST.CDS.2709.
- L-arabinose [extracellular space] + ATP [cytosol] + Water [cytosol] → ADP [cytosol] + L-arabinose [cytosol] + proton [cytosol] + hydrogenphosphate [cytosol]. L-arabinose transport via ABC system (EC 3.6.3.17), encoded by (unknown gene and (ERR2221381.contigs.RAST.CDS.2435 or ERR2221381.contigs.RAST.CDS.2423) and (ERR2221381.contigs.RAST.CDS.2424 or ERR2221381.contigs.RAST.CDS.2444)) or ERR2221381.contigs.RAST.CDS.118.
- ATP [cytosol] + Biotin [extracellular space] + Water [cytosol] → ADP [cytosol] + Biotin [cytosol] + proton [cytosol] + hydrogenphosphate [cytosol]. Biotin transport via ABC system, encoded by ERR2221381.contigs.RAST.CDS.3346.
- ATP [cytosol] + butanesulfonate [extracellular space] + Water [cytosol] → ADP [cytosol] + butanesulfonate [cytosol] + proton [cytosol] + hydrogenphosphate [cytosol]. butanesulfonate transport via ABC system, encoded by unknown gene and ERR2221381.contigs.RAST.CDS.2980 and unknown gene.
- 1,5-Diaminopentane [cytosol] + proton [extracellular space] + L-lysine [extracellular space] ⇌ 1,5-Diaminopentane [extracellular space] + proton [cytosol] + L-lysine [cytosol]. Lysine/Cadaverine antiporter, encoded by ERR2221381.contigs.RAST.CDS.1676.
- calcium(2+) [extracellular space] + proton [cytosol] → calcium(2+) [cytosol] + proton [extracellular space]. Calcium transport via proton antiport, irreversible, no gene assigned.
- ATP [cytosol] + Cob(I)alamin [extracellular space] + Water [cytosol] → ADP [cytosol] + Cob(I)alamin [cytosol] + proton [cytosol] + hydrogenphosphate [cytosol]. Cob(1)alamin transport via ABC system (EC 3.6.3.33), encoded by ERR2221381.contigs.RAST.CDS.413 and ERR2221381.contigs.RAST.CDS.411 and ERR2221381.contigs.RAST.CDS.412 and unknown gene.
- ATP [cytosol] + Cob(II)alamin [extracellular space] + Water [cytosol] → ADP [cytosol] + Cob(II)alamin [cytosol] + proton [cytosol] + hydrogenphosphate [cytosol]. Cob(II)alamin transport via ABC system, encoded by ERR2221381.contigs.RAST.CDS.412 and ERR2221381.contigs.RAST.CDS.413 and ERR2221381.contigs.RAST.CDS.411.
- ATP [cytosol] + Cadmium [cytosol] + Water [cytosol] → ADP [cytosol] + Cadmium [extracellular space] + proton [cytosol] + hydrogenphosphate [cytosol]. cadmium transport out via ABC system (EC 3.6.3.3, 3.6.3.46), encoded by ERR2221381.contigs.RAST.CDS.2561 or ERR2221381.contigs.RAST.CDS.1675.
- cellobiose [extracellular space] + Phosphoenolpyruvate [cytosol] → 6-Phospho-beta-D-glucosyl-(1,4)-D-glucose [cytosol] + Pyruvate [cytosol]. cellobiose transport via PEPPyr PTS, encoded by ((ERR2221381.contigs.RAST.CDS.2479 or ERR2221381.contigs.RAST.CDS.1006 or ERR2221381.contigs.RAST.CDS.2765 or ERR2221381.contigs.RAST.CDS.1679 or ERR2221381.contigs.RAST.CDS.2029 or ERR2221381.contigs.RAST.CDS.2475) and (ERR2221381.contigs.RAST.CDS.2476 or ERR2221381.contigs.RAST.CDS.1681 or ERR2221381.contigs.RAST.CDS.2032 or ERR2221381.contigs.RAST.CDS.2472 or ERR2221381.contigs.RAST.CDS.3510 or ERR2221381.contigs.RAST.CDS.3338 or ERR2221381.contigs.RAST.CDS.2034 or ERR2221381.contigs.RAST.CDS.1007 or ERR2221381.contigs.RAST.CDS.2758)) or (ERR2221381.contigs.RAST.CDS.1008 or ERR2221381.contigs.RAST.CDS.3509 or ERR2221381.contigs.RAST.CDS.2757 or ERR2221381.contigs.RAST.CDS.1678 or ERR2221381.contigs.RAST.CDS.3339 or ERR2221381.contigs.RAST.CDS.2030).
- ATP [cytosol] + L-cysteinylglycine [extracellular space] + Water [cytosol] → ADP [cytosol] + L-cysteinylglycine [cytosol] + proton [cytosol] + hydrogenphosphate [cytosol]. L-cysteinylglycine transport via ABC system, encoded by (ERR2221381.contigs.RAST.CDS.1213 or ERR2221381.contigs.RAST.CDS.3014 or ERR2221381.contigs.RAST.CDS.1515) or (ERR2221381.contigs.RAST.CDS.1513 or ERR2221381.contigs.RAST.CDS.3012 or ERR2221381.contigs.RAST.CDS.1215) or (ERR2221381.contigs.RAST.CDS.3013 or ERR2221381.contigs.RAST.CDS.1214 or ERR2221381.contigs.RAST.CDS.1514) or (ERR2221381.contigs.RAST.CDS.124 or ERR2221381.contigs.RAST.CDS.3196 or ERR2221381.contigs.RAST.CDS.3015 or ERR2221381.contigs.RAST.CDS.1217 or ERR2221381.contigs.RAST.CDS.1511 or ERR2221381.contigs.RAST.CDS.461).
- Carbon dioxide [extracellular space] ⇌ Carbon dioxide [cytosol]. CO2 Transporter via Diffusion, no gene assigned.
- Co2+ [cytosol] ⇌ Co2+ [extracellular space]. cobalt transport in/out via permease (no H+), encoded by ERR2221381.contigs.RAST.CDS.2083.
- chromate [cytosol] + proton [extracellular space] ⇌ chromate [extracellular space] + proton [cytosol]. chromate transport out via proton antiport, encoded by ERR2221381.contigs.RAST.CDS.1465 or ERR2221381.contigs.RAST.CDS.2711 or ERR2221381.contigs.RAST.CDS.2710.
- cytosine [extracellular space] + proton [extracellular space] → cytosine [cytosol] + proton [cytosol]. cytosine transport in via proton symport, encoded by ERR2221381.contigs.RAST.CDS.3204 or ERR2221381.contigs.RAST.CDS.1500.
- D-alanine [extracellular space] + proton [extracellular space] ⇌ D-alanine [cytosol] + proton [cytosol]. D-Alanine Transport via Proton Symport, encoded by ERR2221381.contigs.RAST.CDS.2871.
- meso-2,6-Diaminoheptanedioate [extracellular space] + ATP [cytosol] + Water [cytosol] → meso-2,6-Diaminoheptanedioate [cytosol] + ADP [cytosol] + proton [cytosol] + hydrogenphosphate [cytosol]. M-diaminopimelic acid ABC transport, no gene assigned.
- 2-Dehydro-3-deoxy-D-gluconate [extracellular space] + proton [extracellular space] ⇌ 2-Dehydro-3-deoxy-D-gluconate [cytosol] + proton [cytosol]. 2-dehydro-3-deoxy-D-gluconate transport via proton symport, reversible, encoded by ERR2221381.contigs.RAST.CDS.3322.
- ATP [cytosol] + 2-deoxy-D-ribose [extracellular space] + Water [cytosol] → ADP [cytosol] + 2-deoxy-D-ribose [cytosol] + proton [cytosol] + hydrogenphosphate [cytosol]. Deoxyribose transport via ABC system, encoded by ERR2221381.contigs.RAST.CDS.343 and ERR2221381.contigs.RAST.CDS.342 and ERR2221381.contigs.RAST.CDS.341 and ERR2221381.contigs.RAST.CDS.344.
- Ethanolamine [extracellular space] + proton [extracellular space] → Ethanolamine [cytosol] + proton [cytosol]. Ethanolamine transport in via proton symport, encoded by ERR2221381.contigs.RAST.CDS.523.
- ATP [cytosol] + ethanesulfonate [extracellular space] + Water [cytosol] → ADP [cytosol] + ethanesulfonate [cytosol] + proton [cytosol] + hydrogenphosphate [cytosol]. ethanesulfonate transport via ABC system, encoded by unknown gene and ERR2221381.contigs.RAST.CDS.2980 and unknown gene.
- Ethanol [extracellular space] + proton [extracellular space] ⇌ Ethanol [cytosol] + proton [cytosol]. ethanol reversible transport via proton symport, no gene assigned.
- ATP [cytosol] + Fe2+ [extracellular space] + Water [cytosol] → ADP [cytosol] + Fe2+ [cytosol] + proton [cytosol] + hydrogenphosphate [cytosol]. iron (II) transport via ABC system, encoded by ERR2221381.contigs.RAST.CDS.1273 or ERR2221381.contigs.RAST.CDS.665 or ERR2221381.contigs.RAST.CDS.3482.
- ATP [cytosol] + Fe3+ [extracellular space] + Water [cytosol] → ADP [cytosol] + Fe3+ [cytosol] + proton [cytosol] + hydrogenphosphate [cytosol]. iron (III) transport via ABC system (EC 3.6.3.30), no gene assigned.
- ATP [cytosol] + Ferrichrome [extracellular space] + Water [cytosol] → ADP [cytosol] + Ferrichrome [cytosol] + proton [cytosol] + hydrogenphosphate [cytosol]. Ferrichrome transport via ABC module, encoded by unknown gene and ERR2221381.contigs.RAST.CDS.2384 and unknown genes.
- Folate [extracellular space] + proton [extracellular space] ⇌ Folate [cytosol] + proton [cytosol]. Folate Transport via Proton Symport, no gene assigned.
- Formate [extracellular space] ⇌ Formate [cytosol]. formate transport via diffusion, no gene assigned.
- D-Fructose [extracellular space] + Phosphoenolpyruvate [cytosol] → D-Fructose 1-phosphate [cytosol] + Pyruvate [cytosol]. D-fructose transport via PEP:Pyr PTS, encoded by (ERR2221381.contigs.RAST.CDS.1264 or ERR2221381.contigs.RAST.CDS.3181) and (ERR2221381.contigs.RAST.CDS.2283 or ERR2221381.contigs.RAST.CDS.1264) and ERR2221381.contigs.RAST.CDS.2709 and unknown gene and (ERR2221381.contigs.RAST.CDS.1264 or ERR2221381.contigs.RAST.CDS.2283).
- galactitol [extracellular space] + Phosphoenolpyruvate [cytosol] → Galactitol 1-phosphate [cytosol] + Pyruvate [cytosol]. Galactitol transport via PEP:Pyr PTS, encoded by unknown gene and ERR2221381.contigs.RAST.CDS.2709 and ERR2221381.contigs.RAST.CDS.488 and unknown gene and ERR2221381.contigs.RAST.CDS.489.
- ATP [cytosol] + D-Galactose [extracellular space] + Water [cytosol] → ADP [cytosol] + D-Galactose [cytosol] + proton [cytosol] + hydrogenphosphate [cytosol]. D-galactose transport via ABC system (EC 3.6.3.17), encoded by ERR2221381.contigs.RAST.CDS.3704 and (ERR2221381.contigs.RAST.CDS.2883 or ERR2221381.contigs.RAST.CDS.3703 or ERR2221381.contigs.RAST.CDS.2884 or ERR2221381.contigs.RAST.CDS.3710) and ERR2221381.contigs.RAST.CDS.3705.
- D-Glucosamine [extracellular space] + Phosphoenolpyruvate [cytosol] → D-Glucosamine 6-phosphate [cytosol] + Pyruvate [cytosol]. D-glucosamine transport via PEP:Pyr PTS, encoded by ERR2221381.contigs.RAST.CDS.2709 and unknown gene.
- ATP [cytosol] + D-glucose [extracellular space] + Water [cytosol] → ADP [cytosol] + D-glucose [cytosol] + proton [cytosol] + hydrogenphosphate [cytosol]. D-glucose transport via ABC system (EC 3.6.3.17), encoded by ((ERR2221381.contigs.RAST.CDS.2423 or ERR2221381.contigs.RAST.CDS.2435) and (ERR2221381.contigs.RAST.CDS.2424 or ERR2221381.contigs.RAST.CDS.2444) and unknown gene) or ERR2221381.contigs.RAST.CDS.118.
- D-glucose [extracellular space] + Phosphoenolpyruvate [cytosol] → D-Glucose 6-phosphate [cytosol] + Pyruvate [cytosol]. D-glucose transport via PEP:Pyr PTS, encoded by (ERR2221381.contigs.RAST.CDS.1083 and ERR2221381.contigs.RAST.CDS.1083 and ERR2221381.contigs.RAST.CDS.1083) or (ERR2221381.contigs.RAST.CDS.2709 and ERR2221381.contigs.RAST.CDS.1083 and ERR2221381.contigs.RAST.CDS.1083 and unknown gene and ERR2221381.contigs.RAST.CDS.1083) or ((ERR2221381.contigs.RAST.CDS.3441 or ERR2221381.contigs.RAST.CDS.2592 or ERR2221381.contigs.RAST.CDS.2306 or ERR2221381.contigs.RAST.CDS.2650 or ERR2221381.contigs.RAST.CDS.2308 or ERR2221381.contigs.RAST.CDS.477 or ERR2221381.contigs.RAST.CDS.2512 or ERR2221381.contigs.RAST.CDS.3082) and (ERR2221381.contigs.RAST.CDS.2308 or ERR2221381.contigs.RAST.CDS.2650 or ERR2221381.contigs.RAST.CDS.2592 or ERR2221381.contigs.RAST.CDS.2306 or ERR2221381.contigs.RAST.CDS.3441 or ERR2221381.contigs.RAST.CDS.3082 or ERR2221381.contigs.RAST.CDS.2512 or ERR2221381.contigs.RAST.CDS.477)).
- L-glutamate [extracellular space] + proton [extracellular space] ⇌ L-glutamate [cytosol] + proton [cytosol]. L-glutamate transport via proton symport, reversible, encoded by ERR2221381.contigs.RAST.CDS.1002 or ERR2221381.contigs.RAST.CDS.688.
- ATP [cytosol] + Glycyl-L-asparagine [extracellular space] + Water [cytosol] → ADP [cytosol] + Glycyl-L-asparagine [cytosol] + proton [cytosol] + hydrogenphosphate [cytosol]. Glycyl-L-asparagine transport via ABC system, encoded by (ERR2221381.contigs.RAST.CDS.3014 or ERR2221381.contigs.RAST.CDS.1213 or ERR2221381.contigs.RAST.CDS.1515) or (ERR2221381.contigs.RAST.CDS.3012 or ERR2221381.contigs.RAST.CDS.1215 or ERR2221381.contigs.RAST.CDS.1513) or (ERR2221381.contigs.RAST.CDS.1514 or ERR2221381.contigs.RAST.CDS.1214 or ERR2221381.contigs.RAST.CDS.3013) or (ERR2221381.contigs.RAST.CDS.3196 or ERR2221381.contigs.RAST.CDS.124 or ERR2221381.contigs.RAST.CDS.1511 or ERR2221381.contigs.RAST.CDS.461 or ERR2221381.contigs.RAST.CDS.3015 or ERR2221381.contigs.RAST.CDS.1217).
- ATP [cytosol] + Glycyl-L-aspartate [extracellular space] + Water [cytosol] → ADP [cytosol] + Glycyl-L-aspartate [cytosol] + proton [cytosol] + hydrogenphosphate [cytosol]. Glycyl-L-aspartate transport via ABC system, encoded by (ERR2221381.contigs.RAST.CDS.3014 or ERR2221381.contigs.RAST.CDS.1213 or ERR2221381.contigs.RAST.CDS.1515) or (ERR2221381.contigs.RAST.CDS.1215 or ERR2221381.contigs.RAST.CDS.3012 or ERR2221381.contigs.RAST.CDS.1513) or (ERR2221381.contigs.RAST.CDS.1514 or ERR2221381.contigs.RAST.CDS.1214 or ERR2221381.contigs.RAST.CDS.3013) or (ERR2221381.contigs.RAST.CDS.461 or ERR2221381.contigs.RAST.CDS.1511 or ERR2221381.contigs.RAST.CDS.1217 or ERR2221381.contigs.RAST.CDS.3015 or ERR2221381.contigs.RAST.CDS.124 or ERR2221381.contigs.RAST.CDS.3196).
- ATP [cytosol] + glycine betaine [extracellular space] + Water [cytosol] → ADP [cytosol] + glycine betaine [cytosol] + proton [cytosol] + hydrogenphosphate [cytosol]. Glycine betaine transport via ABC system, encoded by ERR2221381.contigs.RAST.CDS.2406.
- ATP [cytosol] + Glycerol 3-phosphate [extracellular space] + Water [cytosol] → ADP [cytosol] + Glycerol 3-phosphate [cytosol] + proton [cytosol] + hydrogenphosphate [cytosol]. sn-Glycerol 3-phosphate transport via ABC system (EC 3.6.3.20), encoded by ERR2221381.contigs.RAST.CDS.3589.
- ATP [cytosol] + Gly-Cys [extracellular space] + Water [cytosol] → ADP [cytosol] + Gly-Cys [cytosol] + proton [cytosol] + hydrogenphosphate [cytosol]. Gly-Cys ABC transporter, encoded by (ERR2221381.contigs.RAST.CDS.1515 or ERR2221381.contigs.RAST.CDS.1213 or ERR2221381.contigs.RAST.CDS.3014) or (ERR2221381.contigs.RAST.CDS.3012 or ERR2221381.contigs.RAST.CDS.1215 or ERR2221381.contigs.RAST.CDS.1513) or (ERR2221381.contigs.RAST.CDS.3013 or ERR2221381.contigs.RAST.CDS.1214 or ERR2221381.contigs.RAST.CDS.1514) or (ERR2221381.contigs.RAST.CDS.3196 or ERR2221381.contigs.RAST.CDS.124 or ERR2221381.contigs.RAST.CDS.1511 or ERR2221381.contigs.RAST.CDS.461 or ERR2221381.contigs.RAST.CDS.3015 or ERR2221381.contigs.RAST.CDS.1217).
- Glycerol [cytosol] ⇌ Glycerol [extracellular space]. Glycerol Transport via Channel, encoded by ERR2221381.contigs.RAST.CDS.2482.
- ATP [cytosol] + Glycyl-L-glutamine [extracellular space] + Water [cytosol] → ADP [cytosol] + Glycyl-L-glutamine [cytosol] + proton [cytosol] + hydrogenphosphate [cytosol]. Glycyl-L-glutamine transport via ABC system, encoded by (ERR2221381.contigs.RAST.CDS.3014 or ERR2221381.contigs.RAST.CDS.1213 or ERR2221381.contigs.RAST.CDS.1515) or (ERR2221381.contigs.RAST.CDS.1513 or ERR2221381.contigs.RAST.CDS.1215 or ERR2221381.contigs.RAST.CDS.3012) or (ERR2221381.contigs.RAST.CDS.1214 or ERR2221381.contigs.RAST.CDS.1514 or ERR2221381.contigs.RAST.CDS.3013) or (ERR2221381.contigs.RAST.CDS.3015 or ERR2221381.contigs.RAST.CDS.1217 or ERR2221381.contigs.RAST.CDS.1511 or ERR2221381.contigs.RAST.CDS.461 or ERR2221381.contigs.RAST.CDS.124 or ERR2221381.contigs.RAST.CDS.3196).
- ATP [cytosol] + Glycyl-L-glutamate [extracellular space] + Water [cytosol] → ADP [cytosol] + Glycyl-L-glutamate [cytosol] + proton [cytosol] + hydrogenphosphate [cytosol]. Glycyl-L-glutamate transport via ABC system, encoded by (ERR2221381.contigs.RAST.CDS.3014 or ERR2221381.contigs.RAST.CDS.1213 or ERR2221381.contigs.RAST.CDS.1515) or (ERR2221381.contigs.RAST.CDS.1215 or ERR2221381.contigs.RAST.CDS.3012 or ERR2221381.contigs.RAST.CDS.1513) or (ERR2221381.contigs.RAST.CDS.3013 or ERR2221381.contigs.RAST.CDS.1514 or ERR2221381.contigs.RAST.CDS.1214) or (ERR2221381.contigs.RAST.CDS.461 or ERR2221381.contigs.RAST.CDS.1511 or ERR2221381.contigs.RAST.CDS.1217 or ERR2221381.contigs.RAST.CDS.3015 or ERR2221381.contigs.RAST.CDS.3196 or ERR2221381.contigs.RAST.CDS.124).
- Glycylleucine [extracellular space] + proton [extracellular space] → Glycylleucine [cytosol] + proton [cytosol]. Transport of Glycylleucine by the Apical Pept1 Amino Acid Transporters, encoded by (ERR2221381.contigs.RAST.CDS.3014 or ERR2221381.contigs.RAST.CDS.1213 or ERR2221381.contigs.RAST.CDS.1515) or (ERR2221381.contigs.RAST.CDS.1215 or ERR2221381.contigs.RAST.CDS.3012 or ERR2221381.contigs.RAST.CDS.1513) or (ERR2221381.contigs.RAST.CDS.1214 or ERR2221381.contigs.RAST.CDS.1514 or ERR2221381.contigs.RAST.CDS.3013) or (ERR2221381.contigs.RAST.CDS.3196 or ERR2221381.contigs.RAST.CDS.124 or ERR2221381.contigs.RAST.CDS.1217 or ERR2221381.contigs.RAST.CDS.3015 or ERR2221381.contigs.RAST.CDS.461 or ERR2221381.contigs.RAST.CDS.1511).
- ATP [cytosol] + Glycyl-L-methionine [extracellular space] + Water [cytosol] → ADP [cytosol] + Glycyl-L-methionine [cytosol] + proton [cytosol] + hydrogenphosphate [cytosol]. Glycyl-L-methionine transport via ABC system, encoded by (ERR2221381.contigs.RAST.CDS.1515 or ERR2221381.contigs.RAST.CDS.1213 or ERR2221381.contigs.RAST.CDS.3014) or (ERR2221381.contigs.RAST.CDS.1215 or ERR2221381.contigs.RAST.CDS.3012 or ERR2221381.contigs.RAST.CDS.1513) or (ERR2221381.contigs.RAST.CDS.3013 or ERR2221381.contigs.RAST.CDS.1514 or ERR2221381.contigs.RAST.CDS.1214) or (ERR2221381.contigs.RAST.CDS.3196 or ERR2221381.contigs.RAST.CDS.124 or ERR2221381.contigs.RAST.CDS.1511 or ERR2221381.contigs.RAST.CDS.461 or ERR2221381.contigs.RAST.CDS.3015 or ERR2221381.contigs.RAST.CDS.1217).

Subsystem: Transport, extracellular